Starch and sucrose metabolism in Escherichia coli KTE73
Subsystem of AGORA2 Escherichia coli KTE73, a genome-scale metabolic model of Escherichia coli KTE73, version 2.01. It holds 27 reactions and 33 genes.

1. 1,4-beta-D-Glucan glucohydrolase (BGLA), EC 3.2.1.21
   cellobiose + H2O → 2 D-glucose  (cytosol)
   Genes: WP_000871512.1
   MetaNetX MNXR6106

2. beta-glucosidase (methyl-alpha-D-glucoside) (MADGBG), EC 3.2.1.21
   H2O + alpha-Methyl-D-glucoside ⇌ D-glucose + methanol  (cytosol)
   Genes: WP_000871512.1
   MetaNetX MNXR94312

3. beta-glucosidase (MBDGBG), EC 3.2.1.21
   H2O + beta-Methylglucoside ⇌ D-glucose + methanol  (cytosol)
   Genes: WP_000871512.1
   MetaNetX MNXR94313

4. Maltose phosphorylase (MLTP4), EC 2.4.1.8
   Maltose + phosphate ⇌ beta D-Glucose 1-phosphate + D-glucose  (cytosol)
   Genes: A1UI_RS08045 and A1UI_RS08045
   MetaNetX MNXR93724

5. alpha,alpha-Trehalose:orthophosphate beta-D-glucosyltransferase (TREGLUDR2), EC 2.4.1.64
   phosphate + Trehalose ⇌ beta D-Glucose 1-phosphate + D-glucose  (cytosol)
   Genes: A1UI_RS08045 and A1UI_RS08045
   MetaNetX MNXR93767

6. Sucrose:sucrose 1F-beta-D-fructosyltransferase (S1FBFRCTSLT)
   2 Sucrose ⇌ 1F-beta-D-Fructosylsucrose + D-glucose  (cytosol)
   Genes: WP_001297200.1 or A1UI_RS10095

7. beta-glucoside kinase, cellobiose kinase (CELLBK)
   ATP + cellobiose → 6-Phospho-beta-D-glucosyl-(1,4)-D-glucose + ADP + H+  (cytosol)
   Genes: A1UI_RS09020 or WP_001116565.1
   MetaNetX MNXR26477

8. glycogen synthase (ADPGlc) (GLCS1), EC 2.4.1.21
   ADP alpha-D-glucoside(2-) → ADP + Glycogen + H+  (cytosol)
   Genes: A1UI_RS20295
   MetaNetX MNXR80378

9. glycogen phosphorylase (GLCP)
   Glycogen + phosphate → D-Glucose 1-phosphate  (cytosol)
   Genes: A1UI_RS20360 or (A1UI_RS20300 or WP_000081903.1 or WP_000993449.1)
   MetaNetX MNXR93939

10. 3 phospho D glyceroyl phosphate alpha D glucose 1 phosphate 6 phosphotransferase (G16BPSi)
   3-Phospho-D-glyceroyl phosphate + D-Glucose 1-phosphate → 3-Phospho-D-glycerate + Alpha-D-Glucose 1,6-bisphosphate  (cytosol)
   Genes: A1UI_RS17775

11. D Glucose 1 phosphate D glucose 1 phosphate 6 phosphotransferase irreversible (G1PPTi)
   2 D-Glucose 1-phosphate + H+ → Alpha-D-Glucose 1,6-bisphosphate + D-glucose  (cytosol)
   Genes: WP_000037562.1

12. Maltodextrin phosphorylase (maltopentaose) (MLTP1), EC 2.4.1.1
   maltopentaose + phosphate ⇌ D-Glucose 1-phosphate + Maltotetraose  (cytosol)
   Genes: A1UI_RS20360
   MetaNetX MNXR83380

13. Maltodextrin phosphorylase (maltohexaose) (MLTP2), EC 2.4.1.1
   Maltohexaose + phosphate ⇌ D-Glucose 1-phosphate + maltopentaose  (cytosol)
   Genes: A1UI_RS20360
   MetaNetX MNXR39735

14. Maltodextrin phosphorylase (maltoheptaose) (MLTP3), EC 2.4.1.1
   maltoheptaose + phosphate ⇌ D-Glucose 1-phosphate + Maltohexaose  (cytosol)
   Genes: A1UI_RS20360
   MetaNetX MNXR39736

15. Amylomaltase (maltohexaose) (AMALT4), EC 2.4.1.25
   Maltose + Maltohexaose → D-glucose + maltoheptaose  (cytosol)
   Genes: A1UI_RS20365
   MetaNetX MNXR94166

16. Amylomaltase (maltopentaose) (AMALT3), EC 2.4.1.25
   Maltose + maltopentaose → D-glucose + Maltohexaose  (cytosol)
   Genes: A1UI_RS20365
   MetaNetX MNXR94165

17. Amylomaltase (maltotetraose) (AMALT2), EC 2.4.1.25
   Maltose + Maltotetraose → D-glucose + maltopentaose  (cytosol)
   Genes: A1UI_RS20365
   MetaNetX MNXR94164

18. maltose-6-phosphate hydrolase (MALT6PH), EC 3.2.1.122
   H2O + Maltose 6-phosphate → D-Glucose 6-phosphate + D-glucose  (cytosol)
   Genes: A1UI_RS18890
   MetaNetX MNXR93691

19. alpha,alpha-trehalose-phosphate synthase (UDP-forming) (TRE6PS), EC 2.4.1.15
   D-Glucose 6-phosphate + UDPglucose → H+ + alpha,alpha-Trehalose 6-phosphate + UDP  (cytosol)
   Genes: A1UI_RS05130
   MetaNetX MNXR69996

20. trehalose-6-phosphate hydrolase (TRE6PH), EC 3.2.1.93
   H2O + alpha,alpha-Trehalose 6-phosphate → D-Glucose 6-phosphate + D-glucose  (cytosol)
   Genes: A1UI_RS15865
   MetaNetX MNXR93690

21. trehalose-phosphatase (TRE6PP), EC 3.1.3.12
   H2O + alpha,alpha-Trehalose 6-phosphate → phosphate + Trehalose  (cytosol)
   Genes: WP_001295645.1 or A1UI_RS05125
   MetaNetX MNXR5121

22. maltose trehalose isomerase (MTI), EC 5.4.99.16
   Trehalose ⇌ Maltose  (cytosol)
   Genes: A1UI_RS00365 or WP_000073223.1
   MetaNetX MNXR3648

23. Amylomaltase (maltotriose) (AMALT1), EC 2.4.1.25
   Maltose + maltotriose → D-glucose + Maltotetraose  (cytosol)
   Genes: A1UI_RS20365
   MetaNetX MNXR94163

24. Alpha-Glucosidase (MALT), EC 3.2.1.20
   H2O + Maltose → 2 D-glucose  (cytosol)
   Genes: WP_000695486.1 or A1UI_RS12735 or A1UI_RS11305
   KEGG R00028; MetaNetX MNXR101350

25. maltose O-acetyltransferase (MALTATr), EC 2.3.1.79
   Acetyl-CoA + Maltose ⇌ Acetyl-maltose + CoA  (cytosol)
   Genes: A1UI_RS12450 or WP_000102564.1
   MetaNetX MNXR3392

26. Alpha, Alpha-Trehalase (TREH), EC 3.2.1.28
   H2O + Trehalose → 2 D-glucose  (cytosol)
   Genes: (A1UI_RS08685 or WP_016241690.1 or WP_016242050.1) or A1UI_RS19725 or (A1UI_RS06550 or WP_016242156.1)
   KEGG R06103; MetaNetX MNXR95163

27. UDPglucose Pyrophosphohydrolase (UDPGP), EC 3.6.1.45, 3.6.1.8, 3.6.1.9
   H2O + UDPglucose → D-Glucose 1-phosphate + 2 H+ + UMP  (cytosol)
   Genes: A1UI_RS12345
   KEGG R00287; MetaNetX MNXR105070